Cardiolipin Biosynthesis CL(a-13:0/a-15:0/a-15:0/a-25:0) (SMP0044008, PW044912)

Organism: Homo sapiens
Category: Disease

Summary
Cardiolipin (CL) is an important component of the inner mitochondrial membrane where it constitutes about 20% of the total lipid composition. It is essential for the optimal function of numerous enzymes that are involved in mitochondrial energy metabolism. (Wikipedia) Cardiolipin biosynthesis occurs mainly in the mitochondria, but there also exists an alternative synthesis route for CDP-diacylglycerol that takes place in the endoplasmic reticulum. This second route may supplement this pathway. All membrane-localized enzymes are coloured dark green in the image. First, dihydroxyacetone phosphate (or glycerone phosphate) from glycolysis is used by the cytosolic enzyme glycerol-3-phosphate dehydrogenase [NAD(+)] to synthesize sn-glycerol 3-phosphate. Second, the mitochondrial outer membrane enzyme glycerol-3-phosphate acyltransferase esterifies an acyl-group to the sn-1 position of sn-glycerol 3-phosphate to form 1-acyl-sn-glycerol 3-phosphate (lysophosphatidic acid or LPA). Third, the enzyme 1-acyl-sn-glycerol-3-phosphate acyltransferase converts LPA into phosphatidic acid (PA or 1,2-diacyl-sn-glycerol 3-phosphate) by esterifying an acyl-group to the sn-2 position of the glycerol backbone. PA is then transferred to the inner mitochondrial membrane to continue cardiolipin synthesis. Fourth, magnesium-dependent phosphatidate cytidylyltransferase catalyzes the conversion of PA into CDP-diacylglycerol. Fifth, CDP-diacylglycerol--glycerol-3-phosphate 3-phosphatidyltransferase synthesizes phosphatidylglycerophosphate (PGP). Sixth, phosphatidylglycerophosphatase and protein-tyrosine phosphatase dephosphorylates PGP to form phosphatidylglycerol (PG). Last, cardiolipin synthase catalyzes the synthesis of cardiolipin by transferring a phosphatidyl group from a second CDP-diacylglycerol to PG. It requires a divalent metal cation cofactor. Newly synthesized cardiolipins undergo remodeling, a process carried out by the enzyme tafazzin. A mutated tafazzin gene disrupts this post-synthetic remodeling and causes Barth syndrome (BTHS), an X-linked human disease (PMID: 16973164). BTHS patients seem to lack acyl specificity and consequently, many potential cardiolipin species can exist (PMID: 16226238).

Reactions
1. NADH + Dihydroxyacetone phosphate + Hydrogen Ion => NAD + Glycerol 3-phosphate; catalysed by Glycerol-3-phosphate dehydrogenase [NAD(+)], cytoplasmic (GPD1)
2. Anteisotridecanoyl-CoA + Glycerol 3-phosphate => Coenzyme A + LPA(a-13:0/0:0); catalysed by Glycerol-3-phosphate acyltransferase 1, mitochondrial (GPAM)
3. Anteisopentadecanoyl-CoA + LPA(a-13:0/0:0) => Coenzyme A + PA(a-13:0/a-15:0); catalysed by 1-acyl-sn-glycerol-3-phosphate acyltransferase epsilon (AGPAT5)
4. Cytidine triphosphate + PA(a-13:0/a-15:0) => CDP-DG(a-13:0/a-15:0) + Pyrophosphate; catalysed by Phosphatidate cytidylyltransferase 2 (CDS2); EC 2.7.7.41
5. CDP-DG(a-13:0/a-15:0) + Glycerol 3-phosphate => Cytidine monophosphate + PGP(a-13:0/a-15:0); catalysed by CDP-diacylglycerol--glycerol-3-phosphate 3-phosphatidyltransferase, mitochondrial (PGS1); EC 2.7.8.5
6. Water + PGP(a-13:0/a-15:0) => PG(a-13:0/a-15:0) + Phosphate; catalysed by Phosphatidylglycerophosphatase and protein-tyrosine phosphatase 1 (PTPMT1)
7. PG(a-13:0/a-15:0) + CDP-DG(a-15:0/a-25:0) => Cytidine monophosphate + CL(a-13:0/a-15:0/a-15:0/a-25:0); catalysed by Cardiolipin synthase (CRLS1)

Linked pathways
Glycolysis via Dihydroxyacetone phosphate

Proteins
Phosphatidate cytidylyltransferase 2 (CDS2, O95674); Cardiolipin synthase (CRLS1, Q9UJA2); CDP-diacylglycerol--glycerol-3-phosphate 3-phosphatidyltransferase, mitochondrial (PGS1, Q32NB8); Glycerol-3-phosphate acyltransferase 1, mitochondrial (GPAM, Q9HCL2); Glycerol-3-phosphate dehydrogenase [NAD(+)], cytoplasmic (GPD1, P21695); Phosphatidylglycerophosphatase and protein-tyrosine phosphatase 1 (PTPMT1, Q8WUK0); 1-acyl-sn-glycerol-3-phosphate acyltransferase epsilon (AGPAT5, Q9NUQ2)

Metabolites
Anteisopentadecanoyl-CoA; Anteisotridecanoyl-CoA; CDP-DG(a-13:0/a-15:0); CDP-DG(a-15:0/a-25:0); CL(a-13:0/a-15:0/a-15:0/a-25:0); Coenzyme A; Cytidine monophosphate; Cytidine triphosphate; Dihydroxyacetone phosphate; Glycerol 3-phosphate; Hydrogen Ion; LPA(a-13:0/0:0); NAD; NADH; PA(a-13:0/a-15:0); PG(a-13:0/a-15:0); PGP(a-13:0/a-15:0); Phosphate; Pyrophosphate; Water

References
PMID 16678169, PMID 21173190, PMID 22409430, PMID 18238778, PMID 16460752, PMID 24549054, PMID 7772607, PMID 14702039, PMID 17974005